One subsystem of model_without_propensities (StochSS/GillesPy2), a genome-scale metabolic model of Synechocystis sp. PCC 6803: 12 reactions and 83 genes.
The model file names no subsystems; reactions are grouped by the subsystem or pathway that their identifiers have in BiGG, VMH, KEGG or MetaCyc, so a group may be only a fragment of its pathway.

- Plastoquinone [periplasm] + Succinate [cytosplasm] => Fumarate [cytosplasm] + Plastoquinol [periplasm]. succinate dehydrogenase (periplasm), encoded by slr1233 and sll0823 and sll1625.
- H+ + NADPH + 0.5 O2 => H2O + NADP+ in the cytosplasm. Mehler reaction (EC 1.6.3.2), encoded by sll1521 or sll0550.
- 2 Ferricytochrome c6 [thylakoid] + 2 H+ [cytosplasm] + Plastoquinol [thylakoid] => 2 Ferrocytochrome c6 [thylakoid] + 4 H+ [thylakoid] + Plastoquinone [thylakoid]. cytochrome b6/f complex, encoded by sll1317 and slr0342 and sll1182 and sll1316 and slr1185 and slr0343 and sll0199 and smr0010 and ssl3803 and smr0003 and sml0004 and sll1578 and sll1577 and sll1579 and sll1580 and ssl3093 and slr1878 and sll1051 and sll1471 and slr2051 and slr2067 and slr1986 and ssr3383 and sll0928 and slr0335 and slr1459.
- 2 Ferrocytochrome c6 [thylakoid] + 4 H+ [cytosplasm] + 0.5 O2 [thylakoid] => 2 Ferricytochrome c6 [thylakoid] + H2O [thylakoid] + 2 H+ [thylakoid]. cytochrome c oxidase, synechocystis (2 protons), encoded by (slr1137 or slr2082) and (sll0813 or slr1136) and (slr1138 or slr2083).
- 2 Oxidized ferredoxin [cytosplasm] + 2 Ferrocytochrome c6 [thylakoid] + 2 Photon [cytosplasm] => 2 Reduced ferredoxin [cytosplasm] + 2 Ferricytochrome c6 [thylakoid]. photosystem I (ferrocytochrome), encoded by slr1834 and slr1835 and ssl0563 and slr0737 and ssr2831 and sll0819 and smr0004 and sml0008 and (sll0629 or ssr0390) and slr1655 and smr0005.
- 2 Reduced ferredoxin [cytosplasm] + 2 H+ [cytosplasm] + Plastoquinone [thylakoid] => 2 Oxidized ferredoxin [cytosplasm] + Plastoquinol [thylakoid]. Cyclic Electron Flow, encoded by ssr2016.
- 2 Reduced ferredoxin + H+ + NADP+ <=> 2 Oxidized ferredoxin + NADPH in the cytosplasm. ferredoxin---NADP+ reductase (EC 1.18.1.2), encoded by (sll1382 or slr0150 or slr1828 or ssl0020) and sll0248 and slr1643.
- 2 Oxidized ferredoxin [cytosplasm] + 2 Plastocyanin(Cu+) [thylakoid] + 2 Photon [cytosplasm] => 2 Reduced ferredoxin [cytosplasm] + 2 Plastocyanin(Cu2+) [thylakoid]. photosystem I (plastocyanin), encoded by slr1834 and slr1835 and ssl0563 and slr0737 and ssr2831 and sll0819 and smr0004 and sml0008 and (sll0629 or ssr0390) and slr1655 and smr0005.
- 2 H+ [cytosplasm] + 2 Plastocyanin(Cu2+) [thylakoid] + Plastoquinol [thylakoid] => 4 H+ [thylakoid] + 2 Plastocyanin(Cu+) [thylakoid] + Plastoquinone [thylakoid]. cytochrome b6/f complex, encoded by sll1317 and slr0342 and sll1182 and sll1316 and slr1185 and slr0343 and sll0199 and smr0010 and ssl3803 and smr0003 and sml0004 and sll1578 and sll1577 and sll1579 and sll1580 and ssl3093 and slr1878 and sll1051 and sll1471 and slr2051 and slr2067 and slr1986 and ssr3383 and sll0928 and slr0335 and slr1459.
- 4 H+ [cytosplasm] + 0.5 O2 [thylakoid] + 2 Plastocyanin(Cu+) [thylakoid] => H2O [thylakoid] + 2 H+ [thylakoid] + 2 Plastocyanin(Cu2+) [thylakoid]. cytochrome c oxidase, synechocystis (2 protons), encoded by (slr1137 or slr2082) and (sll0813 or slr1136) and (slr1138 or slr2083).
- H2O [thylakoid] + 2 H+ [cytosplasm] + 2 Photon [cytosplasm] + Plastoquinone [thylakoid] => 2 H+ [thylakoid] + 0.5 O2 [thylakoid] + Plastoquinol [thylakoid]. photosystem II, encoded by sll1867 and slr1181 and slr1311 and sll0849 and slr0927 and slr0906 and sll0851 and ssr3451 and smr0006 and ssl2598 and sml0001 and smr0008 and sml0005 and smr0007 and sml0003 and smr0009 and sll0427 and sll1418 and sll1194 and sll0258 and sll1398 and slr1739 and sml0002 and sml0007 and slr1645.
- 0.5 O2 + Plastoquinol => H2O + Plastoquinone in the thylakoid. cytochrome oxidase bd (plastocianine-8_ 2 protons) (lumen), encoded by slr1379 and slr1380.

Subsystem: Photosynthesis